carveme_model (segrelab/GEM-atcc27126): Nucleotide Salvage Pathway
Organism: an organism or community that the file does not name
38 reactions and 12 genes.
The model file names no subsystems; reactions are grouped by the subsystem or pathway that their identifiers have in BiGG, VMH, KEGG or MetaCyc, so a group may be only a fragment of its pathway.

1. Cytidylate kinase (CMP), EC 2.7.4.14, 2.7.4.25
   ATP + CMP ⇌ ADP + CDP  (cytosol)
   Genes: WP_014949643.1

2. Ribonucleoside-diphosphate reductase (CDP), EC 1.17.4.1
   CDP + Reduced thioredoxin → DCDP + H2O + Oxidized thioredoxin  (cytosol)
   Genes: WP_012517074.1 or WP_014949648.1 or (WP_012517074.1 and WP_014949648.1)

3. Cytidylate kinase (dCMP), EC 2.7.4.13, 2.7.4.14, 2.7.4.25
   ATP + DCMP ⇌ ADP + DCDP  (cytosol)
   Genes: WP_014949643.1

4. Nucleoside-diphosphate kinase (ATP:CDP), EC 2.7.4.6
   ATP + CDP ⇌ ADP + CTP  (cytosol)

5. Nucleoside triphosphate pyrophosphorylase (ctp), EC 3.6.1.65, 3.6.1.8, 3.6.1.9
   CTP + H2O → CMP + H+ + Diphosphate  (cytosol)
   Genes: WP_014948321.1

6. Ribonucleoside-triphosphate reductase (CTP) (flavodoxin)
   CTP + Flavodoxin (reduced) - obsolete → DCTP + Flavodoxin (oxidized) - obsolete + H2O  (cytosol)
   Genes: WP_014950744.1

7. Nucleoside triphosphate pyrophosphorylase (dctp), EC 3.6.1.12, 3.6.1.65, 3.6.1.9
   DCTP + H2O → DCMP + H+ + Diphosphate  (cytosol)
   Genes: WP_014948321.1

8. 5'-nucleotidase (dCMP), EC 3.1.3.5, 3.1.3.89
   DCMP + H2O → Deoxycytidine + Phosphate  (cytosol)
   Genes: WP_012519109.1

9. Deoxycytidine deaminase, EC 3.5.4.5
   Deoxycytidine + H2O + H+ → Deoxyuridine + Ammonium  (cytosol)

10. Deoxyuridine kinase (ATP:Deoxyuridine), EC 2.7.1.145, 2.7.1.21
   ATP + Deoxyuridine → ADP + DUMP + H+  (cytosol)
   Genes: WP_014950261.1

11. 5'-nucleotidase (dUMP), EC 3.1.3.5, 3.1.3.89
   DUMP + H2O → Deoxyuridine + Phosphate  (cytosol)
   Genes: WP_012519109.1

12. Uridylate kinase (dUMP), EC 2.7.4.13, 2.7.4.4, 2.7.4.9
   ATP + DUMP ⇌ ADP + DUDP  (cytosol)

13. Nucleoside-diphosphate kinase (ATP:dUDP), EC 2.7.4.6
   ATP + DUDP ⇌ ADP + DUTP  (cytosol)

14. Nucleoside-diphosphate kinase (ATP:UDP), EC 2.7.4.6
   ATP + UDP ⇌ ADP + UTP  (cytosol)

15. Nucleoside triphosphate pyrophosphorylase (utp), EC 3.6.1.8, 3.6.1.9
   H2O + UTP → H+ + Diphosphate + UMP  (cytosol)
   Genes: WP_014948321.1

16. 5'-nucleotidase (UMP), EC 3.1.3.5
   H2O + UMP → Phosphate + Uridine  (cytosol)

17. UMP kinase, EC 2.7.4.14, 2.7.4.22, 2.7.4.4
   ATP + UMP ⇌ ADP + UDP  (cytosol)
   Genes: WP_014949643.1

18. Ribonucleoside-triphosphate reductase (UTP) (flavodoxin)
   Flavodoxin (reduced) - obsolete + UTP → DUTP + Flavodoxin (oxidized) - obsolete + H2O  (cytosol)
   Genes: WP_014950744.1

19. Nicotinate-nucleotide adenylyltransferase, EC 2.7.7.1, 2.7.7.18
   ATP + H+ + Nicotinate D-ribonucleotide ⇌ Deamino-NAD+ + Diphosphate  (cytosol)
   Genes: WP_231513069.1

20. Nucleoside triphosphate pyrophosphorylase (gtp), EC 3.6.1.-, 3.6.1.8, 3.6.1.9
   GTP + H2O → GMP + H+ + Diphosphate  (cytosol)
   Genes: WP_014948321.1 or WP_014950420.1

21. Guanylate kinase (GMP:ATP), EC 2.7.4.8
   ATP + GMP ⇌ ADP + GDP  (cytosol)
   Genes: WP_014947804.1

22. Nucleoside triphosphate pyrophosphorylase (atp), EC 3.6.1.8, 3.6.1.9
   ATP + H2O → AMP + H+ + Diphosphate  (cytosol)
   Genes: WP_014948321.1

23. Nucleoside triphosphate pyrophosphorylase (dttp), EC 3.6.1.19, 3.6.1.9
   DTTP + H2O → DTMP + H+ + Diphosphate  (cytosol)
   Genes: WP_014948321.1

24. DTMP kinase, EC 2.7.4.12, 2.7.4.13, 2.7.4.9
   ATP + DTMP ⇌ ADP + DTDP  (cytosol)

25. 5'-nucleotidase (dTMP), EC 3.1.3.35, 3.1.3.5, 3.1.3.89
   DTMP + H2O → Phosphate + Thymidine  (cytosol)
   Genes: WP_012519109.1

26. Thymidine kinase (ATP:thymidine), EC 2.7.1.145, 2.7.1.21
   ATP + Thymidine → ADP + DTMP + H+  (cytosol)
   Genes: WP_014950261.1

27. Pyruvate kinase(3), EC 2.7.1.40
   GDP + H+ + Phosphoenolpyruvate → GTP + Pyruvate  (cytosol)

28. Ribonucleoside-diphosphate reductase (ADP), EC 1.17.4.1
   ADP + Reduced thioredoxin → DADP + H2O + Oxidized thioredoxin  (cytosol)
   Genes: WP_012517074.1 or WP_014949648.1 or (WP_012517074.1 and WP_014949648.1)

29. Ribonucleoside-diphosphate reductase (GDP), EC 1.17.4.1
   GDP + Reduced thioredoxin → DGDP + H2O + Oxidized thioredoxin  (cytosol)
   Genes: WP_012517074.1 or WP_014949648.1 or (WP_012517074.1 and WP_014949648.1)

30. Deoxyguanylate kinase (dGMP:ATP), EC 2.7.4.12, 2.7.4.13, 2.7.4.8
   ATP + DGMP ⇌ ADP + DGDP  (cytosol)
   Genes: WP_014947804.1

31. Nucleoside-diphosphate kinase (ATP:dGDP), EC 2.7.4.6
   ATP + DGDP ⇌ ADP + DGTP  (cytosol)

32. Nucleoside triphosphate pyrophosphorylase (dgtp), EC 3.6.1.-, 3.6.1.19, 3.6.1.9
   DGTP + H2O → DGMP + H+ + Diphosphate  (cytosol)
   Genes: WP_014948321.1 or WP_014950420.1

33. Ribonucleoside-diphosphate reductase (UDP), EC 1.17.4.1
   Reduced thioredoxin + UDP → DUDP + H2O + Oxidized thioredoxin  (cytosol)
   Genes: WP_012517074.1 or WP_014949648.1 or (WP_012517074.1 and WP_014949648.1)

34. Ribonucleoside-triphosphate reductase (ATP) (flavodoxin)
   ATP + Flavodoxin (reduced) - obsolete → DATP + Flavodoxin (oxidized) - obsolete + H2O  (cytosol)
   Genes: WP_014950744.1

35. Nucleoside triphosphate pyrophosphorylase (datp), EC 3.6.1.19, 3.6.1.9
   DATP + H2O → DAMP + H+ + Diphosphate  (cytosol)
   Genes: WP_014948321.1 or WP_014948861.1

36. 5'-nucleotidase (dAMP), EC 3.1.3.5, 3.1.3.89
   DAMP + H2O → Deoxyadenosine + Phosphate  (cytosol)
   Genes: WP_012519109.1

37. Ribonucleoside-triphosphate reductase (GTP) (flavodoxin)
   Flavodoxin (reduced) - obsolete + GTP → DGTP + Flavodoxin (oxidized) - obsolete + H2O  (cytosol)
   Genes: WP_014950744.1

38. Uracil phosphoribosyltransferase, EC 2.4.2.9
   5-Phospho-alpha-D-ribose 1-diphosphate + Uracil → Diphosphate + UMP  (cytosol)
   Genes: WP_014950265.1